One subsystem of Path2Models BMID000000141276, a genome-scale metabolic model of Pyrococcus furiosus (strain ATCC 43587 / DSM 3638 / JCM 8422 / Vc1): 16 reactions and 30 genes.
The model assigns no subsystems; reactions are grouped by the KEGG pathway of their KEGG reaction, so a group may be only a fragment of its pathway. Arrows are two-way because the pipeline did not curate directions.

1. (S)-malate hydro-lyase (fumarate-forming), EC 4.2.1.2
   H2O + fumarate(2-) <-> (S)-malate  (intracellular)
   Genes: PF_RS08860 or PF_RS08865

2. isocitrate hydro-lyase (cis-aconitate-forming), EC 4.2.1.3
   H2O + cis-aconitate(3-) <-> isocitrate(3-)  (intracellular)
   Genes: acnA

3. Isocitrate:NADP+ oxidoreductase (decarboxylating), EC 1.1.1.42
   CO(2) + 2-oxoglutarate + NADPH <-> NADP(+) + isocitrate(3-)  (intracellular)
   Genes: PF_RS01030

4. formate:NADP+ oxidoreductase, EC 1.2.1.2, 1.2.1.43
   formate + NADP(+) <-> CO(2) + NADPH  (intracellular)
   Genes: fdhF

5. pyruvate:ferredoxin 2-oxidoreductase (CoA-acetylating), EC 1.2.7.-, 1.2.7.1
   H(+) + CO(2) + reduced ferredoxin + acetyl-CoA(4-) <-> CoA + oxidized ferredoxin + pyruvate  (intracellular)
   Genes: porB or porA or porD

6. 2-oxoglutarate:ferredoxin oxidoreductase (decarboxylating), EC 1.2.7.3
   2 H(+) + CO(2) + 2 reduced ferredoxin + succinyl-CoA(5-) <-> CoA + 2 oxidized ferredoxin + 2-oxoglutarate  (intracellular)
   Genes: PF_RS03800 or PF_RS03805 or PF_RS08930 or PF_RS08935 or PF_RS08940 or PF_RS08945 or PF_RS08950 or PF_RS08955 or PF_RS08960

7. ATP:pyruvate,water phosphotransferase, EC 2.7.9.2
   H2O + pyruvate + ATP <-> 2 H(+) + AMP + phosphoenolpyruvate + phosphate  (intracellular)
   Genes: ppsA or pyk

8. phosphate:oxaloacetate carboxy-lyase (adding phosphate;phosphoenolpyruvate-forming), EC 4.1.1.31
   H(+) + oxaloacetate + phosphate <-> CO(2) + H2O + phosphoenolpyruvate  (intracellular)
   Genes: ppcA or PF_RS01465

9. Pyruvate:carbon-dioxide ligase (ADP-forming), EC 6.4.1.1
   pyruvate + ATP + bicarbonate <-> H(+) + oxaloacetate + ADP + phosphate  (intracellular)
   Genes: PF_RS03435

10. acetyl-CoA:oxaloacetate C-acetyltransferase [(pro-S)-carboxymethyl-forming, ADP-phosphorylating], EC 2.3.3.8, 4.1.3.6
   CoA + citrate + ATP <-> acetyl-CoA(4-) + oxaloacetate + ADP + phosphate  (intracellular)
   Genes: gltA

11. Acetyl-CoA:acetyl-CoA C-acetyltransferase, EC 2.3.1.16, 2.3.1.9
   CoA + acetoacetyl-CoA(4-) <-> 2 acetyl-CoA(4-)  (intracellular)
   Genes: PF_RS04890

12. Acetate:CoA ligase (AMP-forming), EC 6.2.1.1
   diphosphate(3-) + AMP + acetyl-CoA(4-) <-> CoA + acetate + ATP  (intracellular)
   Genes: acdAI or acdBI

13. citrate hydro-lyase (cis-aconitate-forming), EC 4.2.1.3, 4.2.1.4
   H2O + cis-aconitate(3-) <-> citrate  (intracellular)
   Genes: acnA

14. (R)-Methylmalonyl-CoA CoA-carbonylmutase, EC 5.4.99.2
   succinyl-CoA(5-) <-> (R)-methylmalonyl-CoA(5-)  (intracellular)
   Genes: PF_RS07400 or PF_RS09830

15. Methylmalonyl-CoA epimerase, EC 5.1.99.1
   (R)-methylmalonyl-CoA(5-) <-> (S)-methylmalonyl-CoA(5-)  (intracellular)
   Genes: mce

16. Formate:tetrahydrofolate ligase (ADP-forming), EC 3.5.4.9, 6.3.4.3
   ATP + formate + (6S)-5,6,7,8-tetrahydrofolate <-> 10-formyltetrahydrofolate(2-) + ADP + phosphate  (intracellular)
   Genes: purT

Genes: porB, porA, porD, PF_RS03800, PF_RS03805, PF_RS08930, PF_RS08935, PF_RS08940, PF_RS08945, PF_RS08950, PF_RS08955, PF_RS08960, PF_RS08860, PF_RS08865, acnA, PF_RS04890, PF_RS07400, PF_RS09830, mce, PF_RS01030, ppcA, PF_RS01465, ppsA, pyk, purT, gltA, PF_RS03435, acdAI, acdBI, fdhF

Subsystem: Carbon fixation pathways in prokaryotes